One subsystem of HOT1A3_annotate_genome_gapfill_model_SEED_model (wosnat/HOT1A3-model), a genome-scale metabolic model of an organism or community that the file does not name: 9 reactions and 7 genes.
The model file names no subsystems; reactions are grouped by the subsystem or pathway that their identifiers have in BiGG, VMH, KEGG or MetaCyc, so a group may be only a fragment of its pathway.

reaction | equation | compartment | EC | gene rule | PMID
rxn03012 | L-2-Amino-6-oxopimelate → H2O + H+ + tetrahydrodipicolinate | cytosol_0 | 3.5.99.- | unknown gene | -
Succinyl CoA 2 3 4 5 tetrahydropyridine 2 6 dicarboxylate N succinyltransferase | H2O + Succinyl-CoA + tetrahydrodipicolinate → CoA + N-Succinyl-L-2-amino-6-oxopimelate | cytosol_0 | 2.3.1.117 | ACZ81_RS04815 | -
N Succinyl L 2 6 diaminoheptanedioate 2 oxoglutarate amino transferase | N-Succinyl-L-2-amino-6-oxopimelate + L-Glutamate → N-Succinyl-L-2,6-diaminopimelate + 2-Oxoglutarate | cytosol_0 | 2.6.1.17 | unknown gene | -
N-Succinyl-LL-2,6-diaminoheptanedioate amidohydrolase | H2O + N-Succinyl-L-2,6-diaminopimelate ⇌ Succinate + LL-2,6-Diaminopimelate | cytosol_0 | 3.5.1.18 | ACZ81_RS07465 or ACZ81_RS13310 | -
LL-2,6-Diaminoheptanedioate 2-epimerase | LL-2,6-Diaminopimelate ⇌ meso-2,6-Diaminopimelate | cytosol_0 | 5.1.1.7 | ACZ81_RS00840 | -
meso 2 6 diaminoheptanedioate carboxy lyase L lysine forming | H+ + meso-2,6-Diaminopimelate → CO2 + L-Lysine | cytosol_0 | 4.1.1.20 | ACZ81_RS00845 | -
UDP N acetylmuramoyl L alanyl D glutamate L meso 2 6 diaminoheptanedioate gamma ligase ADP forming | ATP + meso-2,6-Diaminopimelate + UDP-N-acetylmuramoyl-L-alanyl-D-glutamate → ADP + Phosphate + UDP-N-acetylmuramoyl-L-alanyl-D-gamma-glutamyl-meso-2-6-diaminopimelate + H+ | cytosol_0 | 6.3.2.13 | unknown gene | -
UDP N acetylmuramoyl L alanyl D glutamyl meso 2 6 diaminoheptanedioate D alanyl D alanine ligaseADP forming | ATP + Ala-Ala + UDP-N-acetylmuramoyl-L-alanyl-D-gamma-glutamyl-meso-2-6-diaminopimelate → ADP + Phosphate + H+ + UDP-N-acetylmuramoyl-L-alanyl-D-glutamyl-6-carboxy-L-lysyl-D-alanyl- D-alanine | cytosol_0 | 6.3.2.10, 6.3.2.15 | ACZ81_RS14785 | -
2,3,4,5-Tetrahydrodipicolinate:NADP+ oxidoreductase | NADP + tetrahydrodipicolinate ⇌ NADPH + H+ + Dihydrodipicolinate | cytosol_0 | 1.3.1.26 | ACZ81_RS07080 | -

Genes: ACZ81_RS00840, ACZ81_RS00845, ACZ81_RS14785, ACZ81_RS04815, ACZ81_RS07080, ACZ81_RS07465, ACZ81_RS13310

Subsystem: Lysine biosynthesis